A KEGG organism pathway
Organism: Stutzerimonas stutzeri 28a24 (Prokaryotes > Bacteria > other Gammaproteobacteria > Stutzerimonas)
Derived from the reference map by orthology, which does not show that the pathway is active here.
Only part of this genome's gene assignments is listed here.

Genes
* CH92_17955: replicative DNA helicase [K02314; EC 5.6.2.3]
* CH92_02720: DNA primase [K02316; EC 2.7.7.101]
* CH92_00675: DNA polymerase I [K02335; EC 2.7.7.7]
* CH92_06425: DNA polymerase III subunit alpha [K02337; EC 2.7.7.7]
* CH92_00010: DNA polymerase III subunit beta [K02338; EC 2.7.7.7]
* CH92_15530: DNA polymerase III subunit chi [K02339; EC 2.7.7.7]
* CH92_18725: DNA polymerase III subunit delta [K02340; EC 2.7.7.7]
* CH92_06920: DNA polymerase III subunit delta' [K02341; EC 2.7.7.7]
* CH92_12035: DNA polymerase III subunit epsilon [K02342; EC 2.7.7.7]
* CH92_08525: DNA polymerase III subunit gamma/tau [K02343; EC 2.7.7.7]
* CH92_03420: single-strand DNA-binding protein [K03111]
* rnhA (CH92_12040): ribonuclease HI [K03469; EC 3.1.26.4]
* rnhB (CH92_06420): ribonuclease HII [K03470; EC 3.1.26.4]

The pathway described above: DNA replication - Stutzerimonas stutzeri 28a24
KEGG pathway pstt03030
Class: Genetic Information Processing > Replication and repair
